Ubiquinone and other terpenoid-quinone biosynthesis in Lactobacillus acidophilus CFH
Subsystem of Lactobacillus acidophilus CFH (Tjmoutinho/Lactobacillus), a genome-scale metabolic model of Lactobacillus acidophilus CFH. It holds 7 reactions and 2 genes.
The model file names no subsystems; reactions are grouped by the subsystem or pathway that their identifiers have in BiGG, VMH, KEGG or MetaCyc, so a group may be only a fragment of its pathway.

- 2-Oxoglutarate + L-Tyrosine <=> L-Glutamate + p-hydroxyphenylpyruvate in the cytosol. L-Tyrosine:2-oxoglutarate aminotransferase (EC 2.6.1.1, 2.6.1.5, 2.6.1.57), encoded by 1421011_._4_._peg_._1845 or 1421011_._4_._peg_._1846.
- 4-Hydroxybenzoate + Farnesylfarnesylgeraniol => PPi + H+ + 3-Octaprenyl-4-hydroxybenzoate in the cytosol. all-trans-octaprenyl-diphosphate:4-hydroxybenzoate 3-octaprenyltransferase (EC 2.5.1.-, 2.5.1.39), no gene assigned.
- H+ + 3-Octaprenyl-4-hydroxybenzoate => CO2 + 2-Octaprenylphenol in the cytosol. 3-octaprenyl-4-hydroxybenzoate carboxy-lyase (EC 4.1.1.-), no gene assigned.
- S-Adenosyl-L-methionine + 2-Octaprenyl-6-hydroxyphenol => S-Adenosyl-homocysteine + H+ + 2-Octaprenyl-6-methoxyphenol in the cytosol. S-adenosyl-L-methionine:3-(all-trans-octaprenyl)benzene-1,2-diol 2-O-methyltransferase (EC 2.1.1.222), no gene assigned.
- S-Adenosyl-L-methionine + 2-Octaprenyl-6-methoxy-1,4-benzoquinone => S-Adenosyl-homocysteine + H+ + 2-Octaprenyl-3-methyl-6-methoxy-1,4-benzoquinone in the cytosol. rxn03397_c (EC 2.1.1.201), no gene assigned.
- NADPH + O2 + H+ + 2-Octaprenyl-3-methyl-6-methoxy-1,4-benzoquinone => H2O + NADP + 2-Octaprenyl-3-methyl-5-hydroxy-6-methoxy-1,4-benzoquinone in the cytosol. 2-Octaprenyl-3-methyl-6-methoxy-1,4-benzoquinone ,NADPH2:oxygen oxidoreductase (EC 1.14.13.-), no gene assigned.
- S-Adenosyl-L-methionine + 2-Octaprenyl-3-methyl-5-hydroxy-6-methoxy-1,4-benzoquinone => S-Adenosyl-homocysteine + H+ + Ubiquinone-8 in the cytosol. 3-demethylubiquinone-9 3-o-methyltransferase (EC 2.1.1.64), no gene assigned.